D-gluconate and ketogluconates metabolism in Polaromonas sp. JS666
Subsystem of Polaromonas sp. JS666 SEED model (ModelSEED/ProjectNotebooks), a genome-scale metabolic model of Polaromonas sp. JS666. It holds 4 reactions and 3 genes.

- NADP + L-Idonate ⇌ NADPH + H+ + 5-Dehydrogluconate in the cytosol. L-Idonate:NADP oxidoreductase (EC 1.1.1.128), encoded by peg.2467.
- NAD + L-Idonate ⇌ NADH + H+ + 5-Dehydrogluconate in the cytosol. L-Idonate:NAD oxidoreductase (EC 1.1.1.264), encoded by peg.2467.
- NADP + GLCN ⇌ NADPH + H+ + 5-Dehydrogluconate in the cytosol. D-Gluconate:NADP+ 5-oxidoreductase (EC 1.1.1.69), encoded by peg.2466.
- ATP + GLCN ⇌ ADP + 6-Phospho-D-gluconate in the cytosol. ATP:D-Gluconate 6-phosphotransferase (EC 2.7.1.12), encoded by peg.2465.